Pathway: Glycerolipid metabolism - Flavobacterium psychrophilum V3-5
KEGG pathway fpv00561
Organism: Flavobacterium psychrophilum V3-5 (Prokaryotes > Bacteria > Bacteroidota > Flavobacterium)
Derived from the reference map by orthology, which does not show that the pathway is active here.
Class: Metabolism > Lipid metabolism

[Reactions]
  1-Acyl-sn-glycerol 3-phosphate => Phosphatidate. Phosphatidate + CoA <=> 1-Acyl-sn-glycerol 3-phosphate + Acyl-CoA (R02241, EC 2.3.1.51). Catalysed by 1-acyl-sn-glycerol-3-phosphate acyltransferase: IA03_00195, IA03_11110.
  1,2-Diacyl-sn-glycerol => Phosphatidate. ATP + 1,2-Diacyl-sn-glycerol <=> ADP + Phosphatidate (R02240, EC 2.7.1.107). Catalysed by diacylglycerol kinase (ATP): IA03_07685.
  D-Glyceraldehyde <=> D-Glycerate. D-Glyceraldehyde + NAD+ + H2O <=> D-Glycerate + NADH + H+ (R01752, EC 1.2.1.3). Catalysed by aldehyde dehydrogenase (NAD+): IA03_04170.
